KBase model GCF_000143165.1: Histidine metabolism
Organism: Dehalogenimonas lykanthroporepellens BL-DC-9
10 reactions and 9 genes.
The model file names no subsystems; reactions are grouped by the subsystem or pathway that their identifiers have in BiGG, VMH, KEGG or MetaCyc, so a group may be only a fragment of its pathway.

reaction | equation | compartment | EC | gene rule | PMID
rxn02320_c0: 5-Amino-2-oxopentanoate:2-oxoglutarate aminotransferase | 2-Oxoglutarate + L-histidinol-phosphate <=> L-Glutamate + imidazole acetol-phosphate | cytosol | 2.6.1.9 | DEHLY_RS03280 | -
rxn00789_c0: 1-(5-phospho-D-ribosyl)-ATP:diphosphate phospho-alpha-D-ribosyl-transferase | ATP + PRPP => PPi + H+ + Phosphoribosyl-ATP | cytosol | 2.4.2.17 | DEHLY_RS03270 or DEHLY_RS03265 | -
rxn02834_c0: Phosphoribosyl-ATP pyrophosphohydrolase | H2O + Phosphoribosyl-ATP => PPi + 2 H+ + Phosphoribosyl-AMP | cytosol | 3.6.1.31 | DEHLY_RS05710 | -
rxn02835_c0: 1-(5-phospho-D-ribosyl)-AMP 1,6-hydrolase | H2O + Phosphoribosyl-AMP <=> phosphoribosylformiminoaicar-phosphate | cytosol | 3.5.4.19 | DEHLY_RS05710 | -
rxn03175_c0: N-(5'-Phospho-D-ribosylformimino)-5-amino-1- (5''-phospho-D-ribosyl)-4-imidazolecarboxamide ketol-isomerase | H+ + phosphoribosylformiminoaicar-phosphate <=> phosphoribulosylformimino-AICAR-phosphate | cytosol | 5.3.1.16 | DEHLY_RS05705 | -
rxn03135_c0: Imidazole-glycerol-3-phosphate synthase | L-Glutamine + phosphoribulosylformimino-AICAR-phosphate => L-Glutamate + 2 H+ + D-erythro-imidazol-glycerol-phosphate + AICAR | cytosol | 2.4.2.-, 4.1.3.-, 4.3.2.10 | DEHLY_RS04970 and DEHLY_RS04955 | -
rxn02473_c0: D-erythro-1-(Imidazol-4-yl)glycerol 3-phosphate hydro-lyase | D-erythro-imidazol-glycerol-phosphate => H2O + imidazole acetol-phosphate | cytosol | 4.2.1.19 | DEHLY_RS03285 | -
rxn02160_c0: L-Histidinol-phosphate phosphohydrolase | H2O + L-histidinol-phosphate => Phosphate + L-Histidinol | cytosol | 3.1.3.15 | - | -
rxn02159_c0: L-Histidinol:NAD+ oxidoreductase | NAD + L-Histidinol <=> NADH + H+ + L-Histidinal | cytosol | 1.1.1.23 | DEHLY_RS03275 | -
rxn00863_c0: L-Histidinal:NAD+ oxidoreductase | H2O + NAD + L-Histidinal => NADH + 2 H+ + L-Histidine | cytosol | 1.1.1.23 | DEHLY_RS03275 | -

Genes: DEHLY_RS03280, DEHLY_RS03270, DEHLY_RS03265, DEHLY_RS03275, DEHLY_RS05710, DEHLY_RS05705, DEHLY_RS04970, DEHLY_RS04955, DEHLY_RS03285